wt-chem (babakml/FBA_perturbation): Reactions with no subsystem (part 1 of 2)
Organism: an organism or community that the file does not name
255 reactions and 179 genes.

- => Pyridoxamine in the extracellular space. Pyridoxamine exchange, encoded by unknown gene.
- => Adenine in the extracellular space. Adenine exchange, encoded by unknown gene.
- => Ammonium in the extracellular space. Ammonium exchange, encoded by unknown gene.
- Nitrate <=> in the extracellular space. Nitrate exchange, encoded by unknown gene.
- 2mbut => in the extracellular space. 2-methyl-butanoate exchange, encoded by unknown gene.
- H+ + L-Aspartate => CO2 + L-Alanine in the cytosol. aspartate 1-decarboxylase (EC 4.1.1.12), encoded by EF1037.
- L-Serine + Pyruvate <=> L-Alanine + Hydroxypyruvate in the cytosol. serine--pyruvate transaminase (EC 2.6.1.51), encoded by EF2994.
- L-Alanine + Pyridoxal <=> Pyruvate + H+ + Pyridoxamine in the cytosol. alanine transaminase, encoded by unknown gene.
- sephchc <=> shchc + Pyruvate in the cytosol. SHCHC synthase (EC 4.2.99.20), encoded by EF0449.
- D 4 Hydroxy 2 oxoglutarate <=> Pyruvate + oac in the cytosol. 4-hydroxy-2-oxoglutarate aldolase (EC 4.1.3.16), encoded by EF0423 or EF3134 or EF2266.
- L-Malate + NAD+ <=> Pyruvate + NADH + CO2 in the cytosol. malic enzyme (NAD) (EC 1.1.1.38), encoded by EF3316 or EF1206.
- Pyruvate + Glyceraldehyde 3-phosphate <=> 2-Dehydro-3-deoxy-D-gluconate 6-phosphate in the cytosol. 2-dehydro-3-deoxy-phosphogluconate aldolase (EC 4.1.2.14), encoded by EF0423 or EF3134 or EF2266.
- shchc <=> H2O + osb in the cytosol. O-succinylbenzoate synthase (EC 4.2.1.113), encoded by EF0450 or EF1511.
- osb + ATP + CoA <=> Diphosphate + osbcoa + AMP in the cytosol. O-succinylbenzoate—CoA ligase (EC 6.2.1.26), encoded by EF0446.
- 3-Methyl-2-oxobutanoate + NAD+ + CoA <=> CO2 + ibutcoa + NADH in the cytosol. valineIsobutanoate degradation for energy 1, encoded by unknown gene.
- ibutcoa + Phosphate <=> CoA + ibutp in the cytosol. valineIsobutanoate degradation for energy 2, encoded by unknown gene.
- ibutp + ADP => ibut + ATP in the cytosol. valineIsobutanoate degradation for energy 3, encoded by unknown gene.
- L-Alanine => in the extracellular space. L-Alanine exchange, encoded by unknown gene.
- L-Lactaldehyde + H2O + NAD+ <=> L-Lactate + 2 H+ + NADH in the cytosol. lactaldehyde dehydrogenase, encoded by unknown gene.
- H2O + acmam6p <=> L-Lactate + N-Acetyl-D-glucosamine 6-phosphate in the cytosol. N-acetylmuramic acid 6-phosphate etherase (EC 4.2.1.126), encoded by EF0459 or EF2436.
- => Guanine in the extracellular space. Guanine exchange, encoded by unknown gene.
- H2O + Acetyl phosphate => Acetate + H+ + Phosphate in the cytosol. acylphosphatase (EC 3.6.1.7), encoded by EF2401.
- gal6p <=> tag6p in the cytosol. galactose 6-phosphate isomerase subunit lacB (EC 5.3.1.26), encoded by EF1835 and EF1834.
- tag6p + ATP => ADP + H+ + tagbp in the cytosol. phosphofructokinase (tagatose) (EC 2.7.1.11), encoded by EF1045 or EF2265.
- tagbp <=> Glyceraldehyde 3-phosphate + Dihydroxyacetone phosphate in the cytosol. Tagatose-bisphosphate aldolase (EC 4.1.2.40), encoded by EF0696 or EF1807.
- Sedoheptulose 7-phosphate + Glyceraldehyde 3-phosphate <=> D-Erythrose 4-phosphate + D-Fructose 6-phosphate in the cytosol. transaldolase (EC 2.2.1.2), encoded by EF3304.
- D-Erythrose 4-phosphate + H2O + Phosphoenolpyruvate => 2-Dehydro-3-deoxy-D-arabino-heptonate 7-phosphate + Phosphate in the cytosol. 3-deoxy-D-arabino-heptulosonate 7-phosphate synthetase (EC 4.1.2.15), encoded by EF1562.
- => Thymidine in the extracellular space. Thymidine exchange, encoded by unknown gene.
- 2-phenylethylamine (2phea_c) <=> 2-phenylethylamine (2phea_e) in the cell. 2-phenylethylamine transporter, encoded by unknown gene.
- L-Ribulose 5-phosphate <=> L-Xylulose 5-phosphate in the cytosol. L-ribulose 5-phosphate 3-epimerase, encoded by EF3118 or EF1130.
- 3hlg6p <=> CO2 + L-Xylulose 5-phosphate in the cytosol. 3-dehydro-L-gluonate 6-phosphate decarboxylase (EC 4.1.1.85), encoded by EF1129.
- 2 Acetyl-CoA => Acetoacetyl-CoA + CoA in the cytosol. acetyl-CoA C-acetyltransferase (EC 2.3.1.9), encoded by EF1364.
- => L-Tryptophan in the extracellular space. L-Tryptophan exchange, encoded by unknown gene.
- => Glycine in the extracellular space. Glycine exchange, encoded by unknown gene.
- => L-Methionine in the extracellular space. L-Methionine exchange, encoded by unknown gene.
- => L-Arginine in the extracellular space. L-Arginine exchange, encoded by unknown gene.
- NADP+ + 6-Phospho-D-gluconate => CO2 + NADPH + D-Ribulose 5-phosphate in the cytosol. phosphogluconate dehydrogenase (EC 1.1.1.44), encoded by EF1049 or EF1606 or EF0291 or EF3142 or EF1411 or EF1238 or EF0271 or EF1243.
- bal + NAD+ + CoA <=> Butanoyl-CoA + H+ + NADH in the cytosol. acetaldehyde dehydrogenase (bifunctional butanal) (EC 1.2.1.10), encoded by EF0900.
- Phosphate + Butanoyl-CoA <=> bp + CoA in the cytosol. phosphate butyryltransferase (EC 2.3.1.19), encoded by EF1663.
- bot + ATP <=> ADP + bp in the cytosol. butyrate kinase (EC 2.7.2.7), encoded by EF1662.
- => L-Glutamine in the extracellular space. L-Glutamine exchange, encoded by unknown gene.
- 83 H2O + 83 UDPglucose => 82 UDP + 84 H+ + dextran + UMP in the cytosol. Dextran presumable PS in envelop EFA, encoded by EF2150.
- 0.001 dextran + 0.027 EPA_PS + 0.378 CPS1_PS <=> 0.406 CPS_EFA in the cytosol. synthesis of capsule and wall PS, encoded by unknown gene.
- 0.01378 WTA_EFA + 1e-05 PreZ + 0.0002 CoA + 0.1462 PG_EFA + 0.1294 CPS_EFA + 0.00243 PROT_LPL_v6_0 + 0.0002 NAD+ + 1e-06 Pyridoxal 5'-phosphate + 0.000625 pg_LPL + 1e-05 5,6,7,8-Tetrahydrofolate + 1e-05 Biotin + 0.0002 Undecaprenyl diphosphate + 0.000617 DNA_LPL + 0.002784 RNA_LPL + 0.000164 alapg_LPL + 27.2 ATP + 27.2 H2O + 0.00013 LTA_EFA + 1.8e-05 clpn_LPL + 1e-05 Thiamine diphosphate => 27.2 ADP + 27.2 Phosphate + 27.2 H+ in the cytosol. biomass equation LPL specific, encoded by unknown gene.
- => L-Phenylalanine in the extracellular space. L-Phenylalanine exchange, encoded by unknown gene.
- 2-Oxoglutarate + L-Aspartate <=> L-Glutamate + Oxaloacetate in the cytosol. aspartate transaminase (EC 2.6.1.1), encoded by EF2372.
- L-Glutamate + 4 D-Alanine + L-Lysine + WTA => WTA_EFA in the cytosol. Wall Teichoic Acid Modification, encoded by EF2746 and EF2747 and EF2748 and EF2749.
- L-Glutamyl-tRNA(Glu) + L-Glutamine + H2O + ATP <=> L-Glutamate + ADP + Phosphate + L-Glutaminyl-tRNA(Gln) + H+ in the cytosol. glutamyl-tRNA(Gln):L-glutamine amido-ligase (ADP-forming) (EC 6.3.5.-), encoded by EF0726 and EF0724 and EF0725.
- H2O + L-Glutaminyl-tRNA(Gln) => L-Glutamine + TRNA (Glu) in the cytosol. aminoacyl-tRNA hydrolase (L-glutamine), encoded by unknown gene.
- H2O + L-Glutamine + L-Aspartyl-tRNA(Asp) + ATP => L-Glutamate + L-Asparaginyl-tRNA(Asn) + Phosphate + ADP + H+ in the cytosol. aspartyl-tRNA(Asn):L-glutamine amido-ligase (ADP-forming) (EC 6.3.5.6), encoded by EF0726 and EF0724 and EF0725.
- H2O + L-Asparaginyl-tRNA(Asn) => L-Asparagine + TRNA Asn C10H17O10PR2 in the cytosol. aminoacyl-tRNA hydrolase (L-asparagine), encoded by unknown gene.
- 0.011 L-Cysteinyl-tRNA(Cys) + 0.06 L-Aspartyl-tRNA(Asp) + 0.04 L-Prolyl-tRNA(Pro) + 0.006 L-Tryptophanyl-tRNA(Trp) + 0.043 L-Isoleucyl-tRNA(Ile) + 0.306 ATP + 0.056 L-Seryl-tRNA(Ser) + 2 GTP + 0.064 L-Threonyl-tRNA(Thr) + 2.306 H2O + 0.083 L-Glutaminyl-tRNA(Gln) + 0.125 L-Alanyl-tRNA(Ala) + 0.034 L-Phenylalanyl-tRNA(Phe) + 0.023 L-Glutamyl-tRNA(Glu) + 0.04 L-Arginyl-tRNA(Arg) + 0.06 L-Valyl-tRNA(Val) + 0.078 L-Leucyl-tRNA(Leu) + 0.022 L-Methionyl-tRNA (Met) + 0.028 L-Tyrosyl-tRNA(Tyr) + 0.017 L-Histidyl-tRNA(His) + 0.084 Glycyl-tRNA(Gly) + 0.06 L-Asparaginyl-tRNA(Asn) + 0.066 L-Lysine-tRNA (Lys) => 0.011 TRNA(Cys) + 0.04 TRNA(Arg) + 0.04 TRNA(Pro) + 0.006 TRNA(Trp) + 0.066 TRNA(Lys) + 0.064 TRNA(Thr) + 0.017 TRNA(His) + 0.06 TRNA Asn C10H17O10PR2 + 0.034 TRNA(Phe) + 2.306 H+ + 0.125 TRNA(Ala) + 2 GDP + 0.06 TRNA(Val) + 0.306 ADP + 0.001 PROT_LPL_v6_0 + 0.028 TRNA(Tyr) + 0.106 TRNA (Glu) + 0.022 TRNA(Met) + 2.306 Phosphate + 0.084 TRNA(Gly) + 0.056 TRNA(Ser) + 0.06 TRNA(Asp) + 0.078 TRNA(Leu) + 0.043 TRNA(Ile) in the cytosol. protein synthesis_LPL belonging to biomass version 6.0, encoded by unknown gene.
- L-Alanyl-tRNA(Ala) + uaaAglac <=> TRNA(Ala) + mpglac in the cytosol. UDP-N-acetylmuramoylpentapeptide-lysine-N6-alanyltransferase, encoded by EF2658.
- L-Alanyl-tRNA(Ala) + mpglac <=> TRNA(Ala) + mpg2lac in the cytosol. UDP-N-acetylmuramoylpentapeptide-lysine-N6-L-alanine-alanyltransferase, encoded by EF2150.
- 0.31 mpg2lac + 0.31 mpg2ala + 0.69 Undecaprenyl-diphospho-N-acetylmuramoyl-(N-acetylglucosamine)-L-alanyl-D-glutamyl-L-lysyl-D-alanyl-D-alanine + 2 H2O + 0.69 uaaAglac => PG_EFA + 2 Undecaprenyl diphosphate + D-Alanine + D-Lactate in the cytosol. peptidoglycan glycosyltransferase, encoded by (EF0680 and EF0991 and EF1148 and EF3129 and EF1740 and EF2908 and EF2476) or (EF0680 and EF0991 and EF2857 and EF1148 and EF3129 and EF2908 and EF2476).
- 7.92 D-Alanine + 0.01 LTAglc + 7.92 ATP => 7.92 Phosphate + 7.92 ADP + 0.01 LTA_EFA in the cytosol. D-Alanine lipoteichoic acid ligase (EC 6.3.2.16), encoded by EF2746 and EF2747 and EF2748 and EF2749.
- 2 D-Alanine + ATP <=> Phosphate + D-Alanyl-D-alanine + ADP + H+ in the cytosol. D-alanine-D-alanine ligase (reversible) (EC 6.3.2.4), encoded by EF0843.
- D-Alanyl-D-alanine + UDP-N-acetylmuramoyl-L-alanyl-D-glutamyl-L-lysine + ATP => ADP + Phosphate + H+ + UDP-N-acetylmuramoyl-L-alanyl-D-glutamyl-L-lysyl-D-alanyl-D-alanine in the cytosol. UDP-N-acetylmuramoyl-L-alanyl-D-glutamyl-L-lysyl-D-alanyl-D-alanine synthetase (EC 6.3.2.10), encoded by EF0845.
- Undecaprenyl phosphate + UDP-N-acetylmuramoyl-L-alanyl-D-glutamyl-L-lysyl-D-alanyl-D-alanine => UMP + Undecaprenyl-diphospho-N-acetylmuramoyl-L-alanyl-D-glutamyl-L-lysyl-D-alanyl-D-alanine in the cytosol. phospho-N-acetylmuramoyl-pentapeptide-transferase (L-lysine) (EC 2.7.8.13), encoded by EF0992.
- UDP-N-acetyl-D-glucosamine + Undecaprenyl-diphospho-N-acetylmuramoyl-L-alanyl-D-glutamyl-L-lysyl-D-alanyl-D-alanine => UDP + H+ + Undecaprenyl-diphospho-N-acetylmuramoyl-(N-acetylglucosamine)-L-alanyl-D-glutamyl-L-lysyl-D-alanyl-D-alanine in the cytosol. UDP-N-acetylglucosamine-N-acetylmuramyl-(pentapeptide)pyrophosphoryl-undecaprenol N-acetylglucosamine transferase (EC 2.4.1.227), encoded by EF0994.
- Undecaprenyl-diphospho-N-acetylmuramoyl-(N-acetylglucosamine)-L-alanyl-D-glutamyl-L-lysyl-D-alanyl-D-alanine + L-Alanyl-tRNA(Ala) <=> mpgala + TRNA(Ala) in the cytosol. UDP-N-acetylmuramoylpentapeptide-lysine-N6-alanyltransferase, encoded by EF2658.
- mpgala + L-Alanyl-tRNA(Ala) <=> TRNA(Ala) + mpg2ala in the cytosol. UDP-N-acetylmuramoylpentapeptide-lysine-N6-L-alanine-alanyltransferase, encoded by EF2150.
- H2O + D-Alanyl-D-alanine => 2 D-Alanine in the cytosol. D-Ala-D-Ala dipeptidase (EC 3.4.13.22), encoded by EF2293.
- D-Alanine + ATP + D-Lactate => Phosphate + alalac + ADP in the cytosol. D-alanine—(R)-lactate ligase (EC 6.1.2.1), encoded by EF2294.
- alalac + UDP-N-acetylmuramoyl-L-alanyl-D-glutamyl-L-lysine + ATP => ADP + Phosphate + uAglac + H+ in the cytosol. UDP-N-acetylmuramoyl-L-alanyl-D-glutamyl-L-lysyl-D-alanyl-D-alanine synthetase (EC 6.3.2.10), encoded by EF0845.
- Undecaprenyl phosphate + uAglac => UMP + uaAglac in the cytosol. phospho-N-acetylmuramoyl-pentapeptide-transferase (L-lysine) (EC 2.7.8.13), encoded by EF0992.
- UDP-N-acetyl-D-glucosamine + uaAglac => UDP + H+ + uaaAglac in the cytosol. UDP-N-acetylglucosamine-N-acetylmuramyl-(pentapeptide)pyrophosphoryl-undecaprenol N-acetylglucosamine transferase (EC 2.4.1.227), encoded by EF0994.
- 2-Oxoglutarate + H+ + L-Methionine <=> L-Glutamate + 4-Methylthio-2-oxobutanoate in the cytosol. methionine transaminase (EC 2.6.1.88), encoded by EF1706.
- 2-Oxoglutarate + L-Phenylalanine <=> L-Glutamate + Phenylpyruvate in the cytosol. phenylalanine transaminase (EC 2.6.1.5), encoded by EF1706.
- L-Glutamate + ATP + L-Cysteine => Gamma-L-Glutamyl-L-cysteine + Phosphate + ADP + H+ in the cytosol. glutamate-cysteine ligase (EC 6.3.2.2), encoded by EF3089.
- H+ + Prephenate <=> H2O + CO2 + Phenylpyruvate in the cytosol. prephenate dehydratase (EC 4.2.1.51), encoded by EF1568.
- NADPH + L-Glutamine + 2-Oxoglutarate + H+ => 2 L-Glutamate + NADP+ in the cytosol. glutamate synthase (NADPH) (EC 1.4.1.13), encoded by EF2560.
- ncamrnt + H+ + ATP => Diphosphate + NAD+ in the cytosol. nicotinamide-nucleotide adenylyltransferase (nicotinamide) (EC 2.7.7.18), encoded by EF2871.
- Nicotinate D-ribonucleotide + H+ + ATP => Diphosphate + Deamino-NAD+ in the cytosol. nicotinate-nucleotide adenylyltransferase (nicotinate) (EC 2.7.7.18), encoded by EF2871.
- Spermidine <=> in the extracellular space. Spermidine exchange, encoded by unknown gene. Closed in the default model.
- 4-Methyl-2-oxopentanoate + NAD+ + CoA <=> CO2 + ivalcoa + NADH in the cytosol. leucineIsovalerate degradation for energy 1, encoded by unknown gene.
- ivalcoa + Phosphate <=> CoA + ivalp in the cytosol. leucineIsovalerate degradation for energy 2, encoded by unknown gene.
- ivalp + ADP => Isovalerate + ATP in the cytosol. leucineIsovalerate degradation for energy 3, encoded by unknown gene.
- mev_R + ATP => ADP + H+ + R 5 Phosphomevalonate in the cytosol. mevalonate kinase (EC 2.7.1.36), encoded by EF0904.
- Succinate <=> in the extracellular space. Succinate exchange, encoded by unknown gene.
- H2O + Xanthosine => Xanthine + D-Ribose in the cytosol. purine nucleosidase (xanthosine) (EC 3.2.2.1), encoded by EF1921 or EF2587.
- H2O + Adenosine => Adenine + D-Ribose in the cytosol. purine nucleosidase (adenosine) (EC 3.2.2.1), encoded by EF1921 or EF2587.
- H2O + Guanosine => Guanine + D-Ribose in the cytosol. purine nucleosidase (guanosine) (EC 3.2.2.1), encoded by EF1921 or EF2587.
- H2O + Inosine => D-Ribose + Hypoxanthine in the cytosol. purine nucleosidase (inosine) (EC 3.2.2.1), encoded by EF1921 or EF2587.
- H2O + L-Glutamyl-tRNA(Glu) => L-Glutamate + TRNA (Glu) in the cytosol. aminoacyl-tRNA hydrolase (L-glutamate), encoded by unknown gene.
- Phosphate + 6-Phospho-beta-D-glucosyl-(1,4)-D-glucose <=> D-Glucose 6-phosphate + D-Glucose 1-phosphate in the cytosol. cellobiose 6-phosphate phosphorylase, encoded by EF1239.
- Alpha-D-Galactose 1-phosphate + UDPglucose <=> UDPgalactose + D-Glucose 1-phosphate in the cytosol. UDP-glucose—hexose-1-phosphate uridylyltransferase (EC 2.7.7.12), encoded by EF1071 or EF2782.
- Phosphate + Alpha,alpha'-Trehalose 6-phosphate <=> D-Glucose 6-phosphate + D-Glucose 1-phosphate in the cytosol. trehalose 6-phosphate phosphorylase (EC 2.4.1.216), encoded by EF3157.
- Phosphate + mal6p <=> D-Glucose 6-phosphate + D-Glucose 1-phosphate in the cytosol. maltose 6-phosphate phosphorylase (EC 2.4.1.8), encoded by EF0957.
- D-Glucose 6-phosphate + NADP+ <=> NADPH + H+ + 6-phospho-D-glucono-1,5-lactone in the cytosol. glucose 6-phosphate dehydrogenase (EC 1.1.1.49), encoded by EF1004.
- H2O + 4 UDPglucose + UDPgalactose => 4 UDP + UMP + 6 H+ + CPS1_PS in the cytosol. capsule-polysaccharide EFA presumably cps gene cluster, encoded by unknown gene.
- 2 UDP-N-acetyl-D-glucosamine + 2 uacgal + H2O + DTDPglucose + UDPgalactose + 4 dtdpddm => 11 H+ + 4 UDP + EPA_PS + UMP + 5 DTDP in the cytosol. tetraheteropolysaccharide EFA presumably epa gene cluster, encoded by EF2150.
- GTP => Diphosphate + PreZ in the cytosol. precursor Z synthase, encoded by EF1396 and EF1391 and EF1392 and EF1393.
- Thiamin monophosphate + ATP <=> ADP + Thiamine diphosphate in the cytosol. thiamine-phosphate kinase, encoded by unknown gene.
- L-Citrulline <=> in the extracellular space. Citrulline exchange, encoded by unknown gene.
- CO2 <=> in the extracellular space. CO2 exchange, encoded by unknown gene.
- typtamine (trpa_c) <=> typtamine (trpa_e) in the cell. tryptamine transporter, encoded by unknown gene.
- L-Proline => in the extracellular space. L-Proline exchange, encoded by unknown gene.
- Glycolate => in the extracellular space. Glycolate exchange, encoded by unknown gene.
- L Ornithine <=> in the extracellular space. Ornithine exchange, encoded by unknown gene.
- Chorismate <=> Isochorismate in the cytosol. isochorismate synhtase (EC 5.4.4.2), encoded by EF0447.
- 2-Oxoglutarate + H+ + Isochorismate <=> CO2 + sephchc in the cytosol. SEPHCHC synthase (EC 2.2.1.9), encoded by EF0448.
- Ethanolamine <=> Acetaldehyde + Ammonium in the cytosol. ethanolamine deaminase (EC 4.3.1.7), encoded by EF1629 and EF1627.
- H2O + ncamrnt <=> Phosphate + ncamrns in the cytosol. 3',5'-cyclic-nucleotide phosphodiesterase (nicotinamine) (EC 3.1.3.5), encoded by EF0062.
- H2O + ncamrns => D-Ribose + H+ + Nicotinamide in the cytosol. purine nucleosidase (nicotinamide) (EC 3.2.2.1), encoded by EF1921 or EF2587.
- H2O + Nicotinamide <=> Nicotinate + Ammonium in the cytosol. nicotinamidase, reversible (EC 3.5.1.19), encoded by EF3192 or EF3090.
- Phosphate + ncamrns <=> H+ + Alpha-D-Ribose 1-phosphate + Nicotinamide in the cytosol. purine-nucleoside phosphatase (nicotinamide) (EC 2.4.2.1), encoded by EF0186 or EF0187.
- D-Lactate <=> in the extracellular space. D-lactate exchange, encoded by unknown gene.
- H2O + L-Arginine => L-Citrulline + Ammonium in the cytosol. arginine deaminase (EC 3.5.3.6), encoded by EF0104.
- Sulfate <=> in the extracellular space. Sulfate exchange, encoded by unknown gene.
- Nitrite <=> in the extracellular space. Nitrite exchange, encoded by unknown gene.
- H2O + Sucrose => D-Fructose + D-Glucose in the cytosol. alpha-glucoside glucohydrolase (EC 3.2.1.48), encoded by EF1602 or EF1349.
- D-Fructose + ATP => ADP + H+ + D-Fructose 6-phosphate in the cytosol. fructokinase (EC 2.7.1.4), encoded by EF1179.
- D-Glucose <=> D-Fructose in the cytosol. xylose isomerase (EC 5.3.1.5), encoded by EF0556.
- Undecaprenol + ATP => ADP + H+ + Undecaprenyl phosphate in the cytosol. undecaprenol kinase (EC 2.7.1.66), encoded by EF2439.
- => L-Aspartate in the extracellular space. L-Aspartate exchange, encoded by unknown gene.
- H+ <=> in the extracellular space. H+ exchange, encoded by unknown gene.
- Thymidine + GTP => H+ + DTMP + GDP in the cytosol. thymidine kinase (GTP:Thymidine) (EC 2.7.1.21), encoded by EF2555.
- H2O + H+ + N6 Acetyl LL 2 6 diaminoheptanedioate => Acetate + LL-2,6-Diaminoheptanedioate in the cytosol. acetyl-diaminopimelate deacetylase (EC 3.5.1.47), encoded by EF1134.
- => L-Tyrosine in the extracellular space. L-Tyrosine exchange, encoded by unknown gene.
- => Uracil in the extracellular space. Uracil exchange, encoded by unknown gene.
- => pnto_R in the extracellular space. (R)-Pantothenate exchange, encoded by unknown gene.
- H2O + Lactose => D-Galactose + D-Glucose in the cytosol. beta-galactosidase (EC 3.2.1.23), encoded by EF2709 or EF1851 or EF0813.
- D-Galactose <=> Alpha D galactose in the cytosol. aldose 1-epimerase (EC 5.1.3.3), encoded by EF1068 or EF0955.
- Alpha D galactose + ATP => Alpha-D-Galactose 1-phosphate + H+ + ADP in the cytosol. galactokinase (EC 2.7.1.6), encoded by EF1069.
- 3-Dehydroquinate <=> H2O + 3-Dehydroshikimate in the cytosol. 3-dehydroquinate dehydratase (EC 4.2.1.10), encoded by EF1731.
- NADPH + H+ + 3-Dehydroshikimate <=> NADP+ + Shikimate in the cytosol. shikimate dehdrogenase (EC 1.1.1.25), encoded by EF1561.
- NAD+ + CoA + (S)-3-Methyl-2-oxopentanoate <=> CO2 + 2mbutcoa + NADH in the cytosol. isoleucine2methylbutanoate degradation for energy 1, encoded by unknown gene.
- Phosphate + 2mbutcoa <=> 2mbutp + CoA in the cytosol. isoleucine2methylbutanoate degradation for energy 2, encoded by unknown gene.
- ADP + 2mbutp => ATP + 2mbut in the cytosol. isoleucine2methylbutanoate degradation for energy 3, encoded by unknown gene.
- => Riboflavin in the extracellular space. Riboflavin exchange, encoded by unknown gene.